AGORA2 Escherichia coli KTE31: Phenylalanine metabolism
Organism: Escherichia coli KTE31
12 reactions and 20 genes.

- D-Erythrose 4-phosphate + H2O + Phosphoenolpyruvate → 2-Dehydro-3-deoxy-D-arabino-heptonate 7-phosphate + phosphate in the cytosol. 3-deoxy-D-arabino-heptulosonate 7-phosphate synthetase (EC 4.1.2.15), encoded by unknown gene and (WES_RS05495 or WES_RS14250 or WES_RS11520) and unknown gene. MetaNetX MNXR1486.
- 2-Dehydro-3-deoxy-D-arabino-heptonate 7-phosphate → 3-Dehydroquinate + phosphate in the cytosol. 3-dehydroquinate synthase (EC 4.2.3.4), encoded by WES_RS19115. MetaNetX MNXR1594.
- 3-Dehydroquinate → 3-Dehydroshikimate + H2O in the cytosol. 3-dehydroquinate dehydratase, irreversible (EC 4.2.1.10), encoded by WES_RS11465. MetaNetX MNXR55233.
- 3-Dehydroshikimate + H+ + NADPH ⇌ NADP+ + Shikimate in the cytosol. shikimate dehydrogenase (EC 1.1.1.25), encoded by WES_RS18670 or WES_RS11460. MetaNetX MNXR55917.
- ATP + Shikimate → ADP + H+ + Shikimate 5-phosphate in the cytosol. shikimate kinase (EC 2.7.1.71), encoded by 1169349.3.1006_3.peg or 1169349.3.337_1.peg. MetaNetX MNXR4842.
- Phosphoenolpyruvate + Shikimate 5-phosphate ⇌ 5-O-(1-Carboxyvinyl)-3-phosphoshikimate + phosphate in the cytosol. 3-phosphoshikimate 1-carboxyvinyltransferase (EC 2.5.1.19), encoded by 1169349.3.1525.peg. MetaNetX MNXR4464.
- 5-O-(1-Carboxyvinyl)-3-phosphoshikimate → chorismate + phosphate in the cytosol. chorismate synthase (EC 4.2.3.5), encoded by 1169349.3.2919_9.peg. MetaNetX MNXR1160.
- chorismate → Prephenate in the cytosol. chorismate mutase (EC 5.4.99.5), encoded by 1169349.3.3142_10_13.peg or 1169349.3.3143_10_23.peg. MetaNetX MNXR1159.
- L-Arogenate + Oxaloacetate ⇌ L-aspartate + Prephenate in the cytosol. L-arogenate:2-oxoglutarate aminotransferase (EC 2.6.1.57), encoded by 1169349.3.1545_21.peg or 1169349.3.2163_21.peg or 1169349.3.2577_20.peg or 1169349.3.3178_21.peg or 1169349.3.3931_16.peg or 1169349.3.547_21.peg. MetaNetX MNXR8691.
- H+ + Prephenate → CO2 + H2O + keto-phenylpyruvate in the cytosol. prephenate dehydratase (EC 4.2.1.51), encoded by 1169349.3.3142_10_13.peg. MetaNetX MNXR4404.
- 2-Oxoglutarate + L-phenylalanine ⇌ L-glutamate + keto-phenylpyruvate in the cytosol. Phenylalanine Transaminase (EC 2.6.1.1, 2.6.1.42, 2.6.1.5, 2.6.1.57, 2.6.1.58, 2.6.1.9), encoded by 1169349.3.1545_21.peg or 1169349.3.2163_21.peg or 1169349.3.2577_20.peg or 1169349.3.3178_21.peg or 1169349.3.3931_16.peg or 1169349.3.547_21.peg. Rhea 25155; KEGG R00694; MetaNetX MNXR102631.
- O2 + keto-phenylpyruvate → 2-Hydroxyphenylacetate + CO2 in the cytosol. Phenylpyruvate:Oxygen Oxidoreductase (Hydroxylating, Decarboxylating) (EC 1.13.11.27), encoded by WES_RS02400. Rhea 31110; KEGG R01372; MetaNetX MNXR103126.